Thiamine metabolism in Leptothrix cholodnii SP-6
Subsystem of KBase model GCF_000019785.1, a genome-scale metabolic model of Leptothrix cholodnii SP-6. It holds 6 reactions and 7 genes.
The model file names no subsystems; reactions are grouped by the subsystem or pathway that their identifiers have in BiGG, VMH, KEGG or MetaCyc, so a group may be only a fragment of its pathway.

1. ATP:4-amino-5-hydroxymethyl-2-methylpyrimidine 5-phosphotransferase (rxn02484_c0), EC 2.7.1.49
   ATP + Toxopyrimidine ⇌ ADP + H+ + 4-Amino-5-phosphomethyl-2-methylpyrimidine  (cytosol)
   Genes: LCHO_RS11030 and LCHO_RS12155 and LCHO_RS19785
   KEGG R03471

2. ATP:4-amino-2-methyl-5-phosphomethylpyrimidine phosphotransferase (rxn03108_c0), EC 2.7.4.7
   ATP + H+ + 4-Amino-5-phosphomethyl-2-methylpyrimidine ⇌ ADP + 4-Amino-2-methyl-5-diphosphomethylpyrimidine  (cytosol)
   Genes: LCHO_RS11030 and LCHO_RS12155 and LCHO_RS19785
   KEGG R04509

3. 2-methyl-4-amino-5-hydroxymethylpyrimidine-diphosphate:4-methyl-5-(2-phosphoethyl)-thiazole 2-methyl-4-aminopyridine-5-methenyltransferase (rxn02305_c0), EC 2.5.1.3
   4-Methyl-5--2-phosphoethyl-thiazole + 4-Amino-2-methyl-5-diphosphomethylpyrimidine ⇌ PPi + Thiamine phosphate  (cytosol)
   Genes: LCHO_RS11035 and LCHO_RS12155
   KEGG R03223

4. ATP:thiamin-phosphate phosphotransferase (rxn00438_c0), EC 2.7.4.16
   ATP + H+ + Thiamine phosphate ⇌ ADP + TPP  (cytosol)
   Genes: LCHO_RS19520
   KEGG R00617

5. 1-Deoxy-D-xylulose-5-phosphate pyruvate-lyase (carboxylating) (rxn03909_c0), EC 2.2.1.7
   Pyruvate + H+ + Glyceraldehyde3-phosphate → CO2 + 1-deoxy-D-xylulose5-phosphate  (cytosol)
   Genes: LCHO_RS16815
   KEGG R05636

6. ATP:4-methyl-5-(2-hydroxyethyl)-thiazole 2-phosphotransferase (rxn03075_c0), EC 2.7.1.50
   ATP + 4-Methyl-5--2-hydroxyethyl-thiazole ⇌ ADP + H+ + 4-Methyl-5--2-phosphoethyl-thiazole  (cytosol)
   Genes: LCHO_RS11040
   KEGG R04448

Genes: LCHO_RS11035, LCHO_RS12155, LCHO_RS11030, LCHO_RS19785, LCHO_RS16815, LCHO_RS11040, LCHO_RS19520